Pathway: Phosphonate and phosphinate metabolism - Brucella melitensis M5-90
KEGG pathway bmg00440
Organism: Brucella melitensis M5-90 (Prokaryotes > Bacteria > Alphaproteobacteria > Brucella)
The steps and any description are KEGG's general ones. This genome's genes are matched to them by orthology.
Class: Metabolism > Metabolism of other amino acids

[Reactions]
- alpha-D-Ribose 1-methylphosphonate 5-triphosphate => alpha-D-Ribose 1-methylphosphonate 5-phosphate. alpha-D-Ribose 1-methylphosphonate 5-triphosphate + H2O <=> alpha-D-Ribose 1-methylphosphonate 5-phosphate + Diphosphate (R10186, EC 3.6.1.63). Catalysed by alpha-D-ribose 1-methylphosphonate 5-triphosphate diphosphatase: BM590_A0867.
- alpha-D-Ribose 1,2-cyclic phosphate 5-phosphate => D-Ribose 1,5-bisphosphate. alpha-D-Ribose 1,2-cyclic phosphate 5-phosphate + H2O <=> D-Ribose 1,5-bisphosphate (R10205, EC 3.1.4.55). Catalysed by phosphoribosyl 1,2-cyclic phosphate phosphodiesterase: BM590_A0999.
